A KEGG organism pathway
Organism: Natrialba magadii (Prokaryotes > Archaea > Methanobacteriota > Natrialba)
Projected from a reference pathway through KEGG orthologs, so not all of it need apply to this organism.

[Reaction sequence 1]
1) Pyruvate => (S)-2-Acetolactate. (S)-2-Acetolactate + CO2 <=> 2 Pyruvate (R00226, EC 2.2.1.6). Catalysed by acetolactate synthase I/II/III large subunit: ilvB1 (Nmag_0905), Nmag_2521, ilvB2 (Nmag_3903); acetolactate synthase I/III small subunit: ilvN (Nmag_0904).
2) (S)-2-Acetolactate <=> 3-Hydroxy-3-methyl-2-oxobutanoic acid (R05071, EC 1.1.1.86). Catalysed by ketol-acid reductoisomerase: ilvC (Nmag_0903).
3) 3-Hydroxy-3-methyl-2-oxobutanoic acid => (R)-2,3-Dihydroxy-3-methylbutanoate. (R)-2,3-Dihydroxy-3-methylbutanoate + NADP+ <=> 3-Hydroxy-3-methyl-2-oxobutanoic acid + NADPH + H+ (R04440, EC 1.1.1.86). Catalysed by ketol-acid reductoisomerase: ilvC.
* Alternative to steps 2-3: (S)-2-Acetolactate => (R)-2,3-Dihydroxy-3-methylbutanoate. (R)-2,3-Dihydroxy-3-methylbutanoate + NADP+ <=> (S)-2-Acetolactate + NADPH + H+ (R04439, EC 1.1.1.86). Catalysed by ketol-acid reductoisomerase: ilvC.
4) (R)-2,3-Dihydroxy-3-methylbutanoate => 3-Methyl-2-oxobutanoic acid. (R)-2,3-Dihydroxy-3-methylbutanoate <=> 3-Methyl-2-oxobutanoic acid + H2O (R04441, EC 4.2.1.9). Catalysed by dihydroxy-acid dehydratase: ilvD (Nmag_0624).
5) 3-Methyl-2-oxobutanoic acid <=> L-Valine. L-Valine + 2-Oxoglutarate <=> 3-Methyl-2-oxobutanoic acid + L-Glutamate (R01214, EC 2.6.1.42). Catalysed by branched-chain amino acid aminotransferase: ilvE (Nmag_0947), pabC (Nmag_2794).
6) New starting compound: 2-Oxobutanoate => (S)-2-Aceto-2-hydroxybutanoate. Pyruvate + 2-Oxobutanoate <=> (S)-2-Aceto-2-hydroxybutanoate + CO2 (R08648, EC 2.2.1.6). Catalysed by acetolactate synthase I/II/III large subunit: ilvB1, Nmag_2521, ilvB2; acetolactate synthase I/III small subunit: ilvN.
7) (S)-2-Aceto-2-hydroxybutanoate <=> (R)-3-Hydroxy-3-methyl-2-oxopentanoate (R05069, EC 1.1.1.86). Catalysed by ketol-acid reductoisomerase: ilvC.
8) (R)-3-Hydroxy-3-methyl-2-oxopentanoate => (R)-2,3-Dihydroxy-3-methylpentanoate. (R)-2,3-Dihydroxy-3-methylpentanoate + NADP+ <=> (R)-3-Hydroxy-3-methyl-2-oxopentanoate + NADPH + H+ (R05068, EC 1.1.1.86). Catalysed by ketol-acid reductoisomerase: ilvC.
9) (R)-2,3-Dihydroxy-3-methylpentanoate => (S)-3-Methyl-2-oxopentanoic acid. (R)-2,3-Dihydroxy-3-methylpentanoate <=> (S)-3-Methyl-2-oxopentanoic acid + H2O (R05070, EC 4.2.1.9). Catalysed by dihydroxy-acid dehydratase: ilvD.
10) (S)-3-Methyl-2-oxopentanoic acid <=> L-Isoleucine. L-Isoleucine + 2-Oxoglutarate <=> (S)-3-Methyl-2-oxopentanoic acid + L-Glutamate (R02199, EC 2.6.1.42). Catalysed by branched-chain amino acid aminotransferase: ilvE, pabC.

[Reaction sequence 2]
1) 5-Phospho-alpha-D-ribose 1-diphosphate => 1-(5-Phospho-D-ribosyl)-ATP. 1-(5-Phospho-D-ribosyl)-ATP + Diphosphate <=> ATP + 5-Phospho-alpha-D-ribose 1-diphosphate (R01071, EC 2.4.2.17). Catalysed by ATP phosphoribosyltransferase: hisG (Nmag_1857).
2) 1-(5-Phospho-D-ribosyl)-ATP => Phosphoribosyl-AMP. 1-(5-Phospho-D-ribosyl)-ATP + H2O <=> Phosphoribosyl-AMP + Diphosphate (R04035, EC 3.6.1.31). Catalysed by phosphoribosyl-ATP pyrophosphohydrolase: hisE (Nmag_1567).
3) Phosphoribosyl-AMP => 5-(5-Phospho-D-ribosylaminoformimino)-1-(5-phosphoribosyl)-imidazole-4-carboxamide. Phosphoribosyl-AMP + H2O <=> 5-(5-Phospho-D-ribosylaminoformimino)-1-(5-phosphoribosyl)-imidazole-4-carboxamide (R04037, EC 3.5.4.19). Catalysed by phosphoribosyl-AMP cyclohydrolase: hisI (Nmag_1895).
4) 5-(5-Phospho-D-ribosylaminoformimino)-1-(5-phosphoribosyl)-imidazole-4-carboxamide <=> N-(5'-Phospho-D-1'-ribulosylformimino)-5-amino-1-(5''-phospho-D-ribosyl)-4-imidazolecarboxamide (R04640, EC 5.3.1.16). Catalysed by phosphoribosylformimino-5-aminoimidazole carboxamide ribotide isomerase: hisA (Nmag_1731).
5) N-(5'-Phospho-D-1'-ribulosylformimino)-5-amino-1-(5''-phospho-D-ribosyl)-4-imidazolecarboxamide => D-erythro-1-(Imidazol-4-yl)glycerol 3-phosphate. N-(5'-Phospho-D-1'-ribulosylformimino)-5-amino-1-(5''-phospho-D-ribosyl)-4-imidazolecarboxamide + L-Glutamine <=> D-erythro-1-(Imidazol-4-yl)glycerol 3-phosphate + 1-(5'-Phosphoribosyl)-5-amino-4-imidazolecarboxamide + L-Glutamate (R04558, EC 4.3.2.10). Catalysed by imidazole glycerol-phosphate synthase subunit HisF: hisF (Nmag_3575); imidazole glycerol-phosphate synthase subunit HisH: hisH (Nmag_1453).
6) D-erythro-1-(Imidazol-4-yl)glycerol 3-phosphate => 3-(Imidazol-4-yl)-2-oxopropyl phosphate. D-erythro-1-(Imidazol-4-yl)glycerol 3-phosphate <=> 3-(Imidazol-4-yl)-2-oxopropyl phosphate + H2O (R03457, EC 4.2.1.19). Catalysed by imidazoleglycerol-phosphate dehydratase: hisB (Nmag_1728).
7) 3-(Imidazol-4-yl)-2-oxopropyl phosphate => L-Histidinol phosphate. L-Histidinol phosphate + 2-Oxoglutarate <=> 3-(Imidazol-4-yl)-2-oxopropyl phosphate + L-Glutamate (R03243, EC 2.6.1.9). Catalysed by histidinol-phosphate aminotransferase: hisC (Nmag_0607).
8) L-Histidinol phosphate => L-Histidinol. L-Histidinol phosphate + H2O <=> L-Histidinol + Orthophosphate (R03013, EC 3.1.3.15). Catalysed by histidinol-phosphatase (PHP family): Nmag_2386.
9) L-Histidinol => L-Histidinal. L-Histidinol + NAD+ <=> L-Histidinal + NADH + H+ (R03012, EC 1.1.1.23). Catalysed by histidinol dehydrogenase: hisD (Nmag_0023).
10) L-Histidinal => L-Histidine. L-Histidinal + H2O + NAD+ <=> L-Histidine + NADH + H+ (R01163, EC 1.1.1.23). Catalysed by histidinol dehydrogenase: hisD.

[Reaction sequence 3]
1) Glycerone phosphate <=> D-Glyceraldehyde 3-phosphate. D-Glyceraldehyde 3-phosphate <=> Glycerone phosphate (R01015, EC 5.3.1.1). Catalysed by triosephosphate isomerase (TIM): tpiA1 (Nmag_0603), tpiA2 (Nmag_1259).
2) D-Glyceraldehyde 3-phosphate <=> 3-Phospho-D-glyceroyl phosphate. D-Glyceraldehyde 3-phosphate + Orthophosphate + NAD+ <=> 3-Phospho-D-glyceroyl phosphate + NADH + H+ (R01061, EC 1.2.1.12, 1.2.1.59). Catalysed by glyceraldehyde 3-phosphate dehydrogenase (phosphorylating): gap2 (Nmag_3794); glyceraldehyde-3-phosphate dehydrogenase (NAD(P)+) (phosphorylating): gap1 (Nmag_2141). Alternatively: D-Glyceraldehyde 3-phosphate + Orthophosphate + NADP+ <=> 3-Phospho-D-glyceroyl phosphate + NADPH + H+ (R01063, EC 1.2.1.59). Catalysed by glyceraldehyde-3-phosphate dehydrogenase (NAD(P)+) (phosphorylating): gap1.
3) 3-Phospho-D-glyceroyl phosphate <=> 3-Phospho-D-glycerate. ATP + 3-Phospho-D-glycerate <=> ADP + 3-Phospho-D-glyceroyl phosphate (R01512, EC 2.7.2.3). Catalysed by phosphoglycerate kinase: pgk1 (Nmag_3327), pgk2 (Nmag_3795).
4) 3-Phospho-D-glycerate <=> 2-Phospho-D-glycerate. 2-Phospho-D-glycerate <=> 3-Phospho-D-glycerate (R01518, EC 5.4.2.12). Catalysed by 2,3-bisphosphoglycerate-independent phosphoglycerate mutase: gpmI (Nmag_2266).
5) 2-Phospho-D-glycerate <=> Phosphoenolpyruvate. 2-Phospho-D-glycerate <=> Phosphoenolpyruvate + H2O (R00658, EC 4.2.1.11). Catalysed by enolase 1/2/3: eno (Nmag_0429).
6) Phosphoenolpyruvate => Pyruvate. ATP + Pyruvate <=> ADP + Phosphoenolpyruvate (R00200, EC 2.7.1.40). Catalysed by pyruvate kinase: pykA (Nmag_2605).

[Reaction sequence 4]
1) Chorismate => Anthranilate. Chorismate + Ammonia <=> Anthranilate + Pyruvate + H2O (R00985, EC 4.1.3.27). Catalysed by anthranilate synthase component I: trpE (Nmag_0062), pabB (Nmag_2792); anthranilate synthase component II: trpG (Nmag_0061), pabA (Nmag_2793). Alternatively: Chorismate + L-Glutamine <=> Anthranilate + Pyruvate + L-Glutamate (R00986, EC 4.1.3.27). Catalysed by anthranilate synthase component I: trpE, pabB; anthranilate synthase component II: trpG, pabA.
2) Anthranilate => N-(5-Phospho-D-ribosyl)anthranilate. N-(5-Phospho-D-ribosyl)anthranilate + Diphosphate <=> Anthranilate + 5-Phospho-alpha-D-ribose 1-diphosphate (R01073, EC 2.4.2.18). Catalysed by anthranilate phosphoribosyltransferase: trpD (Nmag_0064), Nmag_2892.
3) N-(5-Phospho-D-ribosyl)anthranilate <=> 1-(2-Carboxyphenylamino)-1-deoxy-D-ribulose 5-phosphate (R03509, EC 5.3.1.24). Catalysed by phosphoribosylanthranilate isomerase: trpF (Nmag_0063).
4) 1-(2-Carboxyphenylamino)-1-deoxy-D-ribulose 5-phosphate => Indoleglycerol phosphate. 1-(2-Carboxyphenylamino)-1-deoxy-D-ribulose 5-phosphate <=> Indoleglycerol phosphate + CO2 + H2O (R03508, EC 4.1.1.48). Catalysed by indole-3-glycerol phosphate synthase: trpC (Nmag_2818).
5) Indoleglycerol phosphate => L-Tryptophan. L-Serine + Indoleglycerol phosphate <=> L-Tryptophan + D-Glyceraldehyde 3-phosphate + H2O (R02722, EC 4.2.1.20). Catalysed by tryptophan synthase alpha chain: trpA (Nmag_2816); tryptophan synthase beta chain: trpB2 (Nmag_2544), trpB1 (Nmag_2817).

[Reaction sequence 5]
1) L-Aspartate => 4-Phospho-L-aspartate. ATP + L-Aspartate <=> ADP + 4-Phospho-L-aspartate (R00480, EC 2.7.2.4). Catalysed by aspartate kinase: lysC (Nmag_1935).
2) 4-Phospho-L-aspartate => L-Aspartate 4-semialdehyde. L-Aspartate 4-semialdehyde + Orthophosphate + NADP+ <=> 4-Phospho-L-aspartate + NADPH + H+ (R02291, EC 1.2.1.11). Catalysed by aspartate-semialdehyde dehydrogenase: asd (Nmag_0032).
3) L-Aspartate 4-semialdehyde => L-Homoserine. L-Homoserine + NAD+ <=> L-Aspartate 4-semialdehyde + NADH + H+ (R01773, EC 1.1.1.3). Catalysed by homoserine dehydrogenase: hom (Nmag_2515). Alternatively: L-Homoserine + NADP+ <=> L-Aspartate 4-semialdehyde + NADPH + H+ (R01775, EC 1.1.1.3). Catalysed by homoserine dehydrogenase: hom.
4) L-Homoserine => O-Phospho-L-homoserine. ATP + L-Homoserine <=> ADP + O-Phospho-L-homoserine (R01771, EC 2.7.1.39). Catalysed by homoserine kinase: thrB (Nmag_1251).
5) O-Phospho-L-homoserine => L-Threonine. O-Phospho-L-homoserine + H2O <=> L-Threonine + Orthophosphate (R01466, EC 4.2.3.1). Catalysed by threonine synthase: thrC2 (Nmag_0830), thrC3 (Nmag_1068), thrC5 (Nmag_1424), thrC1 (Nmag_1755), Nmag_4007.

[Reaction sequence 6]
1) L-Glutamate => LysW-L-glutamate. L-Glutamate + alpha-Aminoadipate carrier protein LysW + ATP <=> LysW-L-glutamate + ADP + Orthophosphate (R10929, EC 6.3.2.60). Catalysed by glutamate---[amino group carrier protein] ligase: argX (Nmag_1761).
2) LysW-L-glutamate => LysW-L-glutamyl 5-phosphate. LysW-L-glutamate + ATP <=> LysW-L-glutamyl 5-phosphate + ADP (R10930, EC 2.7.2.19). Catalysed by [amino group carrier protein]-L-2-aminoadipate/L-glutamate 6-kinase: argB (Nmag_1759).
3) LysW-L-glutamyl 5-phosphate => LysW-L-glutamate 5-semialdehyde. LysW-L-glutamyl 5-phosphate + NADPH + H+ <=> LysW-L-glutamate 5-semialdehyde + NADP+ + Orthophosphate (R10931, EC 1.2.1.106). Catalysed by [amino group carrier protein]-6-phospho-L-2-aminoadipate/5-phospho-L-glutamate reductase: argC (Nmag_1760).
4) LysW-L-glutamate 5-semialdehyde => LysW-L-ornithine. LysW-L-glutamate 5-semialdehyde + L-Glutamate <=> LysW-L-ornithine + 2-Oxoglutarate (R10932, EC 2.6.1.-). Catalysed by [amino-group carrier protein]-gamma-(L-lysyl/L-ornithyl)-L-glutamate aminotransferase: argD (Nmag_1758).
5) LysW-L-ornithine => L-Ornithine. LysW-L-ornithine + H2O <=> L-Ornithine + alpha-Aminoadipate carrier protein LysW (R10933, EC 3.5.1.132). Catalysed by [amino group carrier protein]-lysine/ornithine hydrolase: argE (Nmag_1757).

[Reaction sequence 7]
1) Pyruvate => (R)-2-Methylmalate. Acetyl-CoA + Pyruvate + H2O <=> (R)-2-Methylmalate + CoA (R07399, EC 2.3.3.21). Catalysed by (R)-citramalate synthase: leuA2 (Nmag_0476).
2) (R)-2-Methylmalate => 2-Methylmaleate. (R)-2-Methylmalate <=> 2-Methylmaleate + H2O (R03896, EC 4.2.1.35). Catalysed by 3-isopropylmalate/(R)-2-methylmalate dehydratase large subunit: leuC (Nmag_0901); 3-isopropylmalate/(R)-2-methylmalate dehydratase small subunit: leuD (Nmag_0900).
3) 2-Methylmaleate => D-erythro-3-Methylmalate. 2-Methylmaleate + H2O <=> D-erythro-3-Methylmalate (R03898, EC 4.2.1.35). Catalysed by 3-isopropylmalate/(R)-2-methylmalate dehydratase large subunit: leuC; 3-isopropylmalate/(R)-2-methylmalate dehydratase small subunit: leuD.
4) D-erythro-3-Methylmalate => 2-Oxobutanoate. 2-Oxobutanoate + CO2 + NADH + H+ <=> D-erythro-3-Methylmalate + NAD+ (R00994, EC 1.1.1.85). Catalysed by 3-isopropylmalate dehydrogenase: leuB (Nmag_0898).

[Reaction sequence 8]
1) Oxaloacetate + Acetyl-CoA => Citrate. Citrate + CoA <=> Acetyl-CoA + H2O + Oxaloacetate (R00351, EC 2.3.3.1, 2.3.3.5). Catalysed by citrate synthase: citZ1 (Nmag_1476), citZ3 (Nmag_2420), citZ2 (Nmag_2423).
2) Citrate => Isocitrate. Citrate <=> cis-Aconitate + H2O (R01325, EC 4.2.1.3). Catalysed by aconitate hydratase: Nmag_1336, citB2 (Nmag_2989). Then: Isocitrate <=> cis-Aconitate + H2O (R01900, EC 4.2.1.3). Catalysed by aconitate hydratase: Nmag_1336, citB2. Alternatively: Citrate <=> Isocitrate (R01324, EC 4.2.1.3). Catalysed by aconitate hydratase: Nmag_1336, citB2.
3) Isocitrate => 2-Oxoglutarate. Isocitrate + NADP+ <=> Oxalosuccinate + NADPH + H+ (R01899, EC 1.1.1.42). Catalysed by isocitrate dehydrogenase: icd (Nmag_2939). Then: Oxalosuccinate <=> 2-Oxoglutarate + CO2 (R00268, EC 1.1.1.42). Catalysed by isocitrate dehydrogenase: icd. Alternatively: Isocitrate + NADP+ <=> 2-Oxoglutarate + CO2 + NADPH + H+ (R00267, EC 1.1.1.42). Catalysed by isocitrate dehydrogenase: icd.

[Reaction sequence 9]
1) Carbamoyl phosphate + L-Ornithine => L-Citrulline. Carbamoyl phosphate + L-Ornithine <=> Orthophosphate + L-Citrulline (R01398, EC 2.1.3.3). Catalysed by ornithine carbamoyltransferase: argF (Nmag_1756).
2) L-Citrulline + L-Aspartate => N-(L-Arginino)succinate. ATP + L-Citrulline + L-Aspartate <=> AMP + Diphosphate + N-(L-Arginino)succinate (R01954, EC 6.3.4.5). Catalysed by argininosuccinate synthase: argG (Nmag_1764).
3) N-(L-Arginino)succinate => L-Arginine + Fumarate. N-(L-Arginino)succinate <=> Fumarate + L-Arginine (R01086, EC 4.3.2.1). Catalysed by argininosuccinate lyase: argH (Nmag_1763).

[Reaction sequence 10]
1) L-Serine => O-Acetyl-L-serine. L-Serine + Acetyl-CoA <=> O-Acetyl-L-serine + CoA (R00586, EC 2.3.1.30). Catalysed by serine O-acetyltransferase: cysE (Nmag_1957).
2) O-Acetyl-L-serine + Hydrogen sulfide => L-Cysteine. O-Acetyl-L-serine + Hydrogen sulfide <=> L-Cysteine + Acetate (R00897, EC 2.5.1.47). Catalysed by cysteine synthase: Nmag_1265, cysK2 (Nmag_2995).

[Reaction sequence 11 (genes listed for only part of it)]
1) L-Aspartate => 4-Phospho-L-aspartate. Reaction R00480 (lysC), as in step 1 of reaction sequence 5.
2) 4-Phospho-L-aspartate => L-Aspartate 4-semialdehyde. Reaction R02291 (asd), as in step 2 of reaction sequence 5.
3) L-Aspartate 4-semialdehyde => (2S,4S)-4-Hydroxy-2,3,4,5-tetrahydrodipicolinate. L-Aspartate 4-semialdehyde + Pyruvate <=> (2S,4S)-4-Hydroxy-2,3,4,5-tetrahydrodipicolinate + H2O (R10147, EC 4.3.3.7). Catalysed by 4-hydroxy-tetrahydrodipicolinate synthase: Nmag_1287, dapA (Nmag_2744).
4) (2S,4S)-4-Hydroxy-2,3,4,5-tetrahydrodipicolinate => 2,3,4,5-Tetrahydrodipicolinate. 2,3,4,5-Tetrahydrodipicolinate + NAD+ + H2O <=> (2S,4S)-4-Hydroxy-2,3,4,5-tetrahydrodipicolinate + NADH + H+ (R04198, EC 1.17.1.8). Catalysed by 4-hydroxy-tetrahydrodipicolinate reductase: dapB (Nmag_2743). Alternatively: 2,3,4,5-Tetrahydrodipicolinate + NADP+ + H2O <=> (2S,4S)-4-Hydroxy-2,3,4,5-tetrahydrodipicolinate + NADPH + H+ (R04199, EC 1.17.1.8). Catalysed by 4-hydroxy-tetrahydrodipicolinate reductase: dapB.
5) 2,3,4,5-Tetrahydrodipicolinate => N-Succinyl-2-L-amino-6-oxoheptanedioate. Succinyl-CoA + 2,3,4,5-Tetrahydrodipicolinate + H2O <=> CoA + N-Succinyl-2-L-amino-6-oxoheptanedioate (R04365, EC 2.3.1.117). Catalysed by 2,3,4,5-tetrahydropyridine-2,6-dicarboxylate N-succinyltransferase: dapD (Nmag_2742).
6) N-Succinyl-2-L-amino-6-oxoheptanedioate => N-Succinyl-LL-2,6-diaminoheptanedioate. Reaction R04475. No gene is listed for this step.
7) N-Succinyl-LL-2,6-diaminoheptanedioate => LL-2,6-Diaminoheptanedioate. N-Succinyl-LL-2,6-diaminoheptanedioate + H2O <=> Succinate + LL-2,6-Diaminoheptanedioate (R02734, EC 3.5.1.18). Catalysed by succinyl-diaminopimelate desuccinylase: dapE (Nmag_2738), Nmag_3753, Nmag_4005.
8) LL-2,6-Diaminoheptanedioate => meso-2,6-Diaminoheptanedioate. Reaction R02735. No gene is listed for this step.
9) meso-2,6-Diaminoheptanedioate => L-Lysine. meso-2,6-Diaminoheptanedioate <=> L-Lysine + CO2 (R00451, EC 4.1.1.20). Catalysed by diaminopimelate decarboxylase: lysA (Nmag_2740), Nmag_3656.

[Reaction sequence 12 (genes listed for only part of it)]
1) L-Aspartate => 4-Phospho-L-aspartate. Reaction R00480 (lysC), as in step 1 of reaction sequence 5.
2) 4-Phospho-L-aspartate => L-Aspartate 4-semialdehyde. Reaction R02291 (asd), as in step 2 of reaction sequence 5.
3) L-Aspartate 4-semialdehyde => L-Homoserine. Reaction R01773 (hom), as in step 3 of reaction sequence 5. Alternatively: Reaction R01775 (hom), as in step 3 of reaction sequence 5.
4) L-Homoserine => O-Succinyl-L-homoserine. Succinyl-CoA + L-Homoserine <=> CoA + O-Succinyl-L-homoserine (R01777, EC 2.3.1.46). Catalysed by homoserine O-acetyltransferase/O-succinyltransferase: metX (Nmag_1883).
5) O-Succinyl-L-homoserine => L-Cystathionine. Reaction R03260. No gene is listed for this step.
6) From the product of step 3: L-Homoserine => O-Phospho-L-homoserine. Reaction R01771 (thrB), as in step 4 of reaction sequence 5.
7) O-Phospho-L-homoserine => L-Cystathionine. Reaction R13363. No gene is listed for this step.
8) L-Cystathionine => L-Homocysteine. Reaction R01286. No gene is listed for this step.
9) L-Homocysteine => L-Methionine. 5-Methyltetrahydropteroyltri-L-glutamate + L-Homocysteine <=> Tetrahydropteroyltri-L-glutamate + L-Methionine (R04405, EC 2.1.1.14). Catalysed by 5-methyltetrahydropteroyltriglutamate--homocysteine methyltransferase: metE1 (Nmag_1089), metE2 (Nmag_1090).

[Reaction sequence 13 (genes listed for only part of it)]
1) Phosphoenolpyruvate + D-Erythrose 4-phosphate => 2-Dehydro-3-deoxy-D-arabino-heptonate 7-phosphate. Reaction R01826. No gene is listed for this step.
2) 2-Dehydro-3-deoxy-D-arabino-heptonate 7-phosphate => 3-Dehydroquinate. Reaction R03083. No gene is listed for this step.
3) 3-Dehydroquinate => 3-Dehydroshikimate. 3-Dehydroquinate <=> 3-Dehydroshikimate + H2O (R03084, EC 4.2.1.10). Catalysed by 3-dehydroquinate dehydratase I: aroD (Nmag_2806).
4) 3-Dehydroshikimate => Shikimate. Shikimate + NADP+ <=> 3-Dehydroshikimate + NADPH + H+ (R02413, EC 1.1.1.25). Catalysed by shikimate dehydrogenase: aroE (Nmag_2790).
5) Shikimate => Shikimate 3-phosphate. ATP + Shikimate <=> ADP + Shikimate 3-phosphate (R02412, EC 2.7.1.71). Catalysed by shikimate kinase: aroK (Nmag_3396).
6) Shikimate 3-phosphate => 5-O-(1-Carboxyvinyl)-3-phosphoshikimate. Phosphoenolpyruvate + Shikimate 3-phosphate <=> Orthophosphate + 5-O-(1-Carboxyvinyl)-3-phosphoshikimate (R03460, EC 2.5.1.19). Catalysed by 3-phosphoshikimate 1-carboxyvinyltransferase: aroA (Nmag_2389).
7) 5-O-(1-Carboxyvinyl)-3-phosphoshikimate => Chorismate. 5-O-(1-Carboxyvinyl)-3-phosphoshikimate <=> Chorismate + Orthophosphate (R01714, EC 4.2.3.5). Catalysed by chorismate synthase: aroC (Nmag_2387).

[Reaction sequence 14 (genes listed for only part of it)]
1) L-2-Aminoadipate => LysW-gamma-L-alpha-aminoadipate. Reaction R09775. No gene is listed for this step.
2) LysW-gamma-L-alpha-aminoadipate => LysW-gamma-L-alpha-aminoadipyl 6-phosphate. LysW-gamma-L-alpha-aminoadipate + ATP <=> LysW-gamma-L-alpha-aminoadipyl 6-phosphate + ADP (R09776, EC 2.7.2.17). Catalysed by [amino group carrier protein]-L-2-aminoadipate/L-glutamate 6-kinase: argB.
3) LysW-gamma-L-alpha-aminoadipyl 6-phosphate => LysW-gamma-L-alpha-aminoadipate 6-semialdehyde. LysW-gamma-L-alpha-aminoadipyl 6-phosphate + NADPH + H+ <=> LysW-gamma-L-alpha-aminoadipate 6-semialdehyde + NADP+ + Orthophosphate (R09777, EC 1.2.1.103). Catalysed by [amino group carrier protein]-6-phospho-L-2-aminoadipate/5-phospho-L-glutamate reductase: argC.
4) LysW-gamma-L-alpha-aminoadipate 6-semialdehyde => LysW-gamma-L-lysine. LysW-gamma-L-alpha-aminoadipate 6-semialdehyde + L-Glutamate <=> LysW-gamma-L-lysine + 2-Oxoglutarate (R09778, EC 2.6.1.118). Catalysed by [amino-group carrier protein]-gamma-(L-lysyl/L-ornithyl)-L-glutamate aminotransferase: argD.
5) LysW-gamma-L-lysine => L-Lysine. LysW-gamma-L-lysine + H2O <=> L-Lysine + alpha-Aminoadipate carrier protein LysW (R09779, EC 3.5.1.130). Catalysed by [amino group carrier protein]-lysine/ornithine hydrolase: argE.

[Reaction sequence 15]
1) Chorismate <=> Prephenate (R01715, EC 5.4.99.5). Catalysed by chorismate mutase: aroQ (Nmag_3397).
2) Prephenate => Phenylpyruvate. Prephenate <=> Phenylpyruvate + H2O + CO2 (R01373, EC 4.2.1.51). Catalysed by prephenate dehydratase: pheA (Nmag_1702).
3) Phenylpyruvate => L-Phenylalanine. L-Phenylalanine + 2-Oxoglutarate <=> Phenylpyruvate + L-Glutamate (R00694, EC 2.6.1.1, 2.6.1.9). Catalysed by aspartate aminotransferase: aspC2 (Nmag_0545), aspC4 (Nmag_1119), aspC3 (Nmag_3263); histidinol-phosphate aminotransferase: hisC.

[Reaction sequence 16]
1) Chorismate => Prephenate. Reaction R01715 (aroQ), as in step 1 of reaction sequence 15.
2) Prephenate => 3-(4-Hydroxyphenyl)pyruvate. Prephenate + NAD+ <=> 3-(4-Hydroxyphenyl)pyruvate + CO2 + NADH + H+ (R01728, EC 1.3.1.12). Catalysed by prephenate dehydrogenase: tyrA (Nmag_2392).
3) 3-(4-Hydroxyphenyl)pyruvate => L-Tyrosine. L-Tyrosine + 2-Oxoglutarate <=> 3-(4-Hydroxyphenyl)pyruvate + L-Glutamate (R00734, EC 2.6.1.1, 2.6.1.9). Catalysed by aspartate aminotransferase: aspC2, aspC4, aspC3; histidinol-phosphate aminotransferase: hisC.

[Reaction sequence 17 (genes listed for only part of it)]
1) 3-Phospho-D-glycerate <=> 3-Phosphonooxypyruvate. 3-Phospho-D-glycerate + NAD+ <=> 3-Phosphonooxypyruvate + NADH + H+ (R01513, EC 1.1.1.95). Catalysed by D-3-phosphoglycerate dehydrogenase / 2-oxoglutarate reductase: serA (Nmag_1887).
2) 3-Phosphonooxypyruvate <=> O-Phospho-L-serine. Reaction R04173. No gene is listed for this step.
3) O-Phospho-L-serine => L-Serine. O-Phospho-L-serine + H2O <=> L-Serine + Orthophosphate (R00582, EC 3.1.3.3). Catalysed by phosphoserine phosphatase: serB (Nmag_1886).

[Further reactions]
* N-Acetyl-L-citrulline => L-Citrulline. N-Acetyl-L-citrulline + H2O <=> Acetate + L-Citrulline (R09107, EC 3.5.1.16). Catalysed by acetylornithine deacetylase: Nmag_0080, Nmag_0094, Nmag_0095, Nmag_0097, Nmag_1541.
* L-Threonine => 2-Oxobutanoate. L-Threonine <=> 2-Oxobutanoate + Ammonia (R00996, EC 4.3.1.19). Catalysed by threonine dehydratase: ilvA1 (Nmag_1474), ilvA (Nmag_1915), ilvA2 (Nmag_3767).
* L-Methionine => S-Adenosyl-L-methionine. Orthophosphate + Diphosphate + S-Adenosyl-L-methionine <=> ATP + L-Methionine + H2O (R00177, EC 2.5.1.6). Catalysed by S-adenosylmethionine synthetase: mat (Nmag_3461).
* L-Homocysteine => L-Cystathionine. O-Acetyl-L-serine + L-Homocysteine <=> L-Cystathionine + Acetate (R10305, EC 2.5.1.134). Catalysed by cystathionine beta-synthase (O-acetyl-L-serine): cysK1 (Nmag_3195).
* L-Cystathionine => L-Cysteine. L-Cystathionine + H2O <=> L-Cysteine + Ammonia + 2-Oxobutanoate (R01001, EC 4.4.1.1). Catalysed by cystathionine gamma-lyase: metB (Nmag_1099).
* N-Acetylornithine => L-Ornithine. N-Acetylornithine + H2O <=> Acetate + L-Ornithine (R00669, EC 3.5.1.16). Catalysed by acetylornithine deacetylase: Nmag_0080, Nmag_0094, Nmag_0095, Nmag_0097, Nmag_1541.
* L-Arginine => L-Ornithine + Urea. L-Arginine + H2O <=> L-Ornithine + Urea (R00551, EC 3.5.3.1). Catalysed by arginase: rocF (Nmag_0809).
* D-Ribulose 5-phosphate <=> D-Ribose 5-phosphate. D-Ribose 5-phosphate <=> D-Ribulose 5-phosphate (R01056, EC 5.3.1.6). Catalysed by ribose 5-phosphate isomerase A: rpiA (Nmag_1945).
* D-Fructose 1,6-bisphosphate <=> D-Glyceraldehyde 3-phosphate. D-Fructose 1,6-bisphosphate <=> Glycerone phosphate + D-Glyceraldehyde 3-phosphate (R01068, EC 4.1.2.13). Catalysed by fructose-bisphosphate aldolase, class I: fba (Nmag_2312); fructose-bisphosphate aldolase / 2-amino-3,7-dideoxy-D-threo-hept-6-ulosonate synthase: Nmag_2815.
* L-Arogenate => L-Phenylalanine. L-Arogenate <=> L-Phenylalanine + H2O + CO2 (R00691, EC 4.2.1.51). Catalysed by prephenate dehydratase: pheA.
* D-Ribose 5-phosphate => 5-Phospho-alpha-D-ribose 1-diphosphate. ATP + D-Ribose 5-phosphate <=> AMP + 5-Phospho-alpha-D-ribose 1-diphosphate (R01049, EC 2.7.6.1). Catalysed by ribose-phosphate pyrophosphokinase: prsA (Nmag_1743).
* L-Aspartate 4-semialdehyde => L-2,4-Diaminobutanoate. L-Glutamate + L-Aspartate 4-semialdehyde <=> 2-Oxoglutarate + L-2,4-Diaminobutanoate (R06977, EC 2.6.1.76). Catalysed by diaminobutyrate-2-oxoglutarate transaminase: Nmag_3784, Nmag_3950.
* 3-Methyl-2-oxobutanoic acid => alpha-Isopropylmalate. alpha-Isopropylmalate + CoA <=> Acetyl-CoA + 3-Methyl-2-oxobutanoic acid + H2O (R01213, EC 2.3.3.13). Catalysed by 2-isopropylmalate synthase: leuA1 (Nmag_0906).
* alpha-Isopropylmalate => (2R,3S)-3-Isopropylmalate. (2R,3S)-3-Isopropylmalate <=> alpha-Isopropylmalate (R10170, EC 4.2.1.33). Catalysed by 3-isopropylmalate/(R)-2-methylmalate dehydratase large subunit: leuC; 3-isopropylmalate/(R)-2-methylmalate dehydratase small subunit: leuD.
* (2R,3S)-3-Isopropylmalate => 4-Methyl-2-oxopentanoate. (2R,3S)-3-Isopropylmalate + NAD+ <=> 4-Methyl-2-oxopentanoate + CO2 + NADH + H+ (R10052, EC 1.1.1.85). Catalysed by 3-isopropylmalate dehydrogenase: leuB.
* L-Aspartate <=> Oxaloacetate. L-Aspartate + 2-Oxoglutarate <=> Oxaloacetate + L-Glutamate (R00355, EC 2.6.1.1). Catalysed by aspartate aminotransferase: aspC2, aspC4, aspC3.
* L-Aspartate => L-Asparagine. ATP + L-Aspartate + L-Glutamine + H2O <=> AMP + Diphosphate + L-Asparagine + L-Glutamate (R00578, EC 6.3.5.4). Catalysed by asparagine synthase (glutamine-hydrolysing): Nmag_0139, asnB (Nmag_3539).
* L-Glutamate => L-Glutamine. ATP + L-Glutamate + Ammonia <=> ADP + Orthophosphate + L-Glutamine (R00253, EC 6.3.1.2). Catalysed by glutamine synthetase: glnA2 (Nmag_1459), glnA1 (Nmag_3382), glnA3 (Nmag_3850), glnA4 (Nmag_3857), glnA5 (Nmag_4121).
* L-Threonine <=> Glycine. L-Threonine <=> Glycine + Acetaldehyde (R00751, EC 4.1.2.48). Catalysed by threonine aldolase: ltaE (Nmag_1781).
* Glycine <=> L-Serine. 5,10-Methylenetetrahydrofolate + Glycine + H2O <=> Tetrahydrofolate + L-Serine (R00945, EC 2.1.2.1). Catalysed by glycine hydroxymethyltransferase: glyA (Nmag_3305).
* L-Serine => Pyruvate. L-Serine <=> Pyruvate + Ammonia (R00220, EC 4.3.1.19). Catalysed by threonine dehydratase: ilvA1, ilvA, ilvA2.
* D-Fructose 6-phosphate <=> D-Fructose 1,6-bisphosphate. ADP + D-Fructose 6-phosphate <=> AMP + D-Fructose 1,6-bisphosphate (R05805, EC 2.7.1.146). Catalysed by ADP-dependent phosphofructokinase/glucokinase: Nmag_3826.
* O-Phospho-L-serine => L-Cysteine. O-Phospho-L-serine + Hydrogen sulfide <=> L-Cysteine + Orthophosphate (R07274, EC 2.5.1.47). Catalysed by cysteine synthase: Nmag_1265, cysK2.
* L-Histidinol => L-Histidine. L-Histidinol + 2 NAD+ + H2O <=> L-Histidine + 2 NADH + 2 H+ (R01158, EC 1.1.1.23). Catalysed by histidinol dehydrogenase: hisD.
* L-Leucine <=> 4-Methyl-2-oxopentanoate. L-Leucine + 2-Oxoglutarate <=> 4-Methyl-2-oxopentanoate + L-Glutamate (R01090, EC 2.6.1.42). Catalysed by branched-chain amino acid aminotransferase: ilvE, pabC.

Name of this pathway: Biosynthesis of amino acids - Natrialba magadii
KEGG pathway nmg01230
Class: Pathway map

[Modules complete in this genome]
* Valine/isoleucine biosynthesis, pyruvate => valine / 2-oxobutanoate => isoleucine (M00019)
* Cysteine biosynthesis, serine => cysteine (M00021)
* Tryptophan biosynthesis, chorismate => tryptophan (M00023)
* Histidine biosynthesis, PRPP => histidine (M00026)
* Citrate cycle, first carbon oxidation, oxaloacetate => 2-oxoglutarate (M00010)
* Glycolysis, core module involving three-carbon compounds (M00002)
* PRPP biosynthesis, ribose-5P => PRPP (M00005)
* Threonine biosynthesis, aspartate => homoserine => threonine (M00018)
* Ornithine biosynthesis, mediated by LysW, glutamate => ornithine (M00763)
* Isoleucine biosynthesis, pyruvate => 2-oxobutanoate (M00535)
* Isoleucine biosynthesis, threonine => 2-oxobutanoate => isoleucine (M00570)
* Leucine biosynthesis, 2-oxoisovalerate => 2-oxoisocaproate (M00432)
* Arginine biosynthesis, ornithine => arginine (M00844)
